Drug metabolism in Bacteroides thetaiotaomicron CL09T03C10
Subsystem of AGORA2 Bacteroides thetaiotaomicron CL09T03C10, a genome-scale metabolic model of Bacteroides thetaiotaomicron CL09T03C10, version 2.01. It holds 179 reactions and 4 genes.

reaction | equation | compartment | EC | gene rule | PMID
1HIBUP_S_GLCAASEepp: 1-hydroxy S-ibuprofen beta-glucuronidase  extracellular, periplasmatic | 1-hydroxy S-ibuprofen-glucuronide + H2O => 1-hydroxy S-ibuprofen + D-glucuronate + H+ | periplasm | - | - | -
1HMDGLUC_GLCAASEepp: 1-OH-midazolam-glucuronide beta-glucuronidase  extracellular, periplasmatic | 1-OH-midazolam-glucuronide + H2O => 1-OH-midazolam + D-glucuronate | periplasm | - | - | -
2HATVACIDGLUC_GLCAASEepp: 2-hydroxy-atorvastatin-acyl-glucuronide beta-glucuronidase  extracellular, periplasmatic | 2-hydroxy-atorvastatin-acyl-glucuronide + H2O => 2-hydroxy-atorvastatin-acid / ortho-hydroxy-atorvastatin acid + D-glucuronate + H+ | periplasm | - | - | -
2HATVLACGLUC_GLCAASEepp: 2-hydroxy-atorvastatin-lactone-glucuronide beta-glucuronidase  extracellular, periplasmatic | 2-hydroxy-atorvastatin-lactone-glucuronide + H2O => 2-hydroxy-atorvastatin-lactone / ortho-hydroxy-atorvastatin lactone + D-glucuronate | periplasm | - | - | -
2HIBUP_S_GLCAASEepp: 2-hydroxy-S-ibuprofen beta-glucuronidase  extracellular, periplasmatic | 2-hydroxy S-ibuprofen-glucuronide + H2O => 2-hydroxy-S-ibuprofen + D-glucuronate + H+ | periplasm | - | - | -
2OH_CBZ_GLC_GLCAASEepp: 2-Hydroxy Carbamazepine Glucuronide beta-glucuronidase  extracellular, periplasmatic | 2-Hydroxy Carbamazepine Glucuronide + H2O => 2-Hydroxycarbamazepine + D-glucuronate | periplasm | - | - | -
2OH_MTZ_GLC_GLCAASEepp: 2-Hydroxymetronidazole Glucuronide beta-glucuronidase  extracellular, periplasmatic | 2-Hydroxymetronidazole Glucuronide + H2O => 2-Hydroxymetronidazole + D-glucuronate | periplasm | - | - | -
3HIBUP_S_GLCAASEepp: 3-hydroxy S-ibuprofen beta-glucuronidase  extracellular, periplasmatic | 3-hydroxy S-ibuprofen-glucuronide + H2O => 3-hydroxy S-ibuprofen + D-glucuronate + H+ | periplasm | - | - | -
3OH_CBZ_GLC_GLCAASEepp: 3-Hydroxy Carbamazepine Glucuronide beta-glucuronidase  extracellular, periplasmatic | 3-Hydroxy Carbamazepine Glucuronide + H2O => 3-Hydroxycarbamazepine + D-glucuronate | periplasm | - | - | -
3OH_DLOR_GLC_GLCAASEepp: 3-Hydroxydesloratadine Glucuronide beta-glucuronidase  extracellular, periplasmatic | 3-Hydroxydesloratadine Glucuronide + H2O => 3-Hydroxydesloratadine + D-glucuronate | periplasm | - | - | -
3OH_MDEA_GLC_GLCAASEepp: 3-Hydroxy N-Desethylamiodarone Glucuronide (3-Hydroxy_MDEA_Glc) (M15) beta-glucuronidase  extracellular, periplasmatic | 3-Hydroxy N-Desethylamiodarone Glucuronide (3-Hydroxy_MDEA_Glc) (M15) + H2O => 3-Hydroxy N-Desethylamiodarone (3-Hydroxy_MDEA) (M8) + D-glucuronate | periplasm | - | - | -
3OH_MXN_GLC_GLCAASEepp: 3-Hydroxymorphinan O-Glucuronide beta-glucuronidase  extracellular, periplasmatic | 3-Hydroxymorphinan O-Glucuronide + H2O => 3-Hydroxymorphinan + D-glucuronate | periplasm | - | - | -
4DH_TPNO_1GLC_GLCAASEepp: 4-Dehydroxytempol 1-O-Glucuronide beta-glucuronidase  extracellular, periplasmatic | 4-Dehydroxytempol 1-O-Glucuronide + H2O => 4-Dehydroxytempol + D-glucuronate + H+ | periplasm | - | - | -
4HMDGLUC_GLCAASEepp: 4-OH-midazolam-glucuronide beta-glucuronidase  extracellular, periplasmatic | 4-OH-midazolam-glucuronide + H2O => 4-OH-midazolam + D-glucuronate | periplasm | - | - | -
4OH_DCF_GLC_GLCAASEepp: 4-Hydroxydiclofenac Glucuronide beta-glucuronidase  extracellular, periplasmatic | 4-Hydroxydiclofenac Glucuronide + H2O => 4-Hydroxydiclofenac + D-glucuronate + H+ | periplasm | - | - | -
4OH_KP_GLC_GLCAASEepp: 4-Hydroxybenzyl Ketoprofen Glucuronide beta-glucuronidase  extracellular, periplasmatic | 4-Hydroxybenzyl Ketoprofen Glucuronide + H2O => 4-Hydroxybenzyl Ketoprofen + D-glucuronate + H+ | periplasm | - | - | -
4OH_LEVOLE_GLC_GLCAASEepp: 4-Hydroxy Levamisole Glucuronide beta-glucuronidase  extracellular, periplasmatic | 4-Hydroxy Levamisole Glucuronide + H2O => 4-Hydroxy Levamisole (M1) + D-glucuronate | periplasm | - | - | -
4OH_METH_GLC_GLCAASEepp: 4-Hydroxymethamphetamine Glucuronide beta-glucuronidase  extracellular, periplasmatic | 4-Hydroxymethamphetamine Glucuronide + H2O => 4-Hydroxymethamphetamine + D-glucuronate + H+ | periplasm | - | - | -
4OH_PROPL_GLC_GLCAASEepp: 4-Hydroxypropranolol Glucuronide beta-glucuronidase  extracellular, periplasmatic | 4-Hydroxypropranolol Glucuronide + H2O => 4-Hydroxypropanolol + D-glucuronate | periplasm | - | - | -
4OH_TRZ_GLC_GLCAASEepp: 4-Hydroxy Triazolam Glucuronide beta-glucuronidase  extracellular, periplasmatic | 4-Hydroxy Triazolam Glucuronide + H2O => 4-Hydroxytriazolam + D-glucuronate | periplasm | - | - | -
4OH_VCZ_GLC_GLCAASEepp: 4-Hydroxyvoriconazole Glucuronide beta-glucuronidase  extracellular, periplasmatic | 4-Hydroxyvoriconazole Glucuronide + H2O => 4-Hydroxyvoriconazole + D-glucuronate + H+ | periplasm | - | - | -
5OHFVSGLU_GLCAASEepp: 5-hydroxy-fluvastatin-glucuronide beta-glucuronidase  extracellular, periplasmatic | 5-hydroxy-fluvastatin-glucuronide + H2O => 5-hydroxy-fluvastatin + D-glucuronate | periplasm | - | - | -
5OH_SULFP_GLC_GLCAASEepp: 5-Hydroxy-Sulfapyridine-O-Glucuronide beta-glucuronidase  extracellular, periplasmatic | 5-Hydroxy-Sulfapyridine-O-Glucuronide + H2O => 5-Hydroxy-Sulfapyridine + D-glucuronate + H+ | periplasm | - | - | -
6BHGLZGLC_GLCAASEepp: 6-beta-OH-gliclazide-glucuronide beta-glucuronidase  extracellular, periplasmatic | 6-beta-OH-gliclazide-glucuronide + H2O => 6-beta-OH-gliclazide + D-glucuronate | periplasm | - | - | -
6OHFVSGLU_GLCAASEepp: 6-hydroxy-fluvastatin-glucuronide beta-glucuronidase  extracellular, periplasmatic | 6-hydroxy-fluvastatin-glucuronide + H2O => 6-hydroxy-fluvastatin + D-glucuronate | periplasm | - | - | -
7BHGLZ_GLCAASEepp: 7-beta-OH-gliclazide beta-glucuronidase  extracellular, periplasmatic | 7-beta-OH-gliclazide-glucuronide + H2O => 7-beta-OH-gliclazide + D-glucuronate | periplasm | - | - | -
7OH_EFV_GLC_GLCAASEepp: 7-hydroxy-Efavirenz Glucuronide beta-glucuronidase  extracellular, periplasmatic | 7-hydroxy-Efavirenz Glucuronide + H2O => 7-hydroxy-Efavirenz + D-glucuronate + H+ | periplasm | - | - | -
814DIOH_EFV_GLC_GLCAASEepp: 8 14-Dihydroxyefavirenz Glucuronide beta-glucuronidase  extracellular, periplasmatic | 8,14-Dihydroxyefavirenz Glucuronide + H2O => 8,14-Dihydroxyefavirenz + D-glucuronate + H+ | periplasm | - | - | -
8OH_EFV_GLC_GLCAASEepp: 8-hydroxy-Efavirenz Glucuronide beta-glucuronidase  extracellular, periplasmatic | 8-hydroxy-Efavirenz Glucuronide + H2O => 8-hydroxy-Efavirenz + D-glucuronate + H+ | periplasm | - | - | -
ACMPGLU_GLCAASEepp: Acetaminophen glucuronide beta-glucuronidase  extracellular, periplasmatic | Acetaminophen glucuronide + H2O => acetaminophen/ paracetamol + D-glucuronate | periplasm | - | - | -
ACMP_GLC_GLCAASEepp: Acetaminophen Glucuronide beta-glucuronidase  extracellular, periplasmatic | Acetaminophen Glucuronide + H2O => acetaminophen/ paracetamol + D-glucuronate | periplasm | - | - | -
AC_AMN_B_GLY_GLC_GLCAASEepp: Acetyl 4-Aminobenzoylglycine Glucuronide beta-glucuronidase  extracellular, periplasmatic | Acetyl 4-Aminobenzoylglycine Glucuronide + H2O => Acetyl 4-Aminobenzoylglycine + D-glucuronate | periplasm | - | - | -
ALKP_R788epp: Glycerone Phosphate Phosphohydrolase (Fostamatinib), periplasmatic | O2 [periplasm] + R788 (Fostamatinib) [periplasm] => CO2 [periplasm] + H+ [cytosol] + phosphate [cytosol] + R406 [periplasm] | several | - | - | -
ALPZ_4OH_GLC_GLCAASEepp: 4-Hydroxyalprazolam Glucuronide beta-glucuronidase  extracellular, periplasmatic | 4-Hydroxyalprazolam Glucuronide + H2O => 4-Hydroxyalprazolam + D-glucuronate | periplasm | - | - | -
ALPZ_AOH_GLC_GLCAASEepp: Alpha-Hydroxyalprazolam Glucuronide beta-glucuronidase  extracellular, periplasmatic | Alpha-Hydroxyalprazolam Glucuronide + H2O => Alpha-Hydroxyalprazolam + D-glucuronate | periplasm | - | - | -
AM14_GLC_GLCAASEepp: Desmethylalfentanil Glucuronide (AM14 Glucuronide) beta-glucuronidase  extracellular, periplasmatic | Desmethylalfentanil Glucuronide (AM14 Glucuronide) + H2O => Desmethylalfentanil (AM14) + D-glucuronate + H+ | periplasm | - | - | -
AM1CGLC_GLCAASEepp: AM1c-glucuronide (cyclosporine) beta-glucuronidase  extracellular, periplasmatic | AM1c-glucuronide (cyclosporine) + H2O => AM1c (cyclosporine) + D-glucuronate | periplasm | - | - | -
AM5_GLC_GLCAASEepp: N-(4-Hydroxyphenyl)Propanamide Glucuronide (AM5 Glucuronide) beta-glucuronidase  extracellular, periplasmatic | N-(4-Hydroxyphenyl)Propanamide Glucuronide (AM5 Glucuronide) + H2O => N-(4-Hydroxyphenyl)Propanamide (AM5) + D-glucuronate + H+ | periplasm | - | - | -
AM6_GLC_GLCAASEepp: Desmethylnoralfentanil Glucuronide (AM6 Glucuronide) beta-glucuronidase  extracellular, periplasmatic | Desmethylnoralfentanil Glucuronide (AM6 Glucuronide) + H2O => Desmethylnoralfentanil (AM6) + D-glucuronate + H+ | periplasm | - | - | -
AMIO_C_GLC_GLCAASEepp: Carboxylamiodarone Glucuronide (M19) beta-glucuronidase  extracellular, periplasmatic | Carboxylamiodarone Glucuronide (M19) + H2O => Carboxylamiodarone (M12) + D-glucuronate + H+ | periplasm | - | - | -
AMIO_GLC_GLCAASEepp: Amiodarone Glucuronide (M16) beta-glucuronidase  extracellular, periplasmatic | Amiodarone Glucuronide (M16) + H2O => Amiodarone + D-glucuronate + H+ | periplasm | - | - | -
AMNTD_M6_GLC_GLCAASEepp: Amantadine M6 Glucuronide beta-glucuronidase  extracellular, periplasmatic | Amantadine M6 Glucuronide + H2O => Oxidation Product Of M3 M6 + D-glucuronate | periplasm | - | - | -
AMN_B_GLY_GLC_GLCAASEepp: 4-Aminobenzoylglycine Glucuronide beta-glucuronidase  extracellular, periplasmatic | 4-Aminobenzoylglycine Glucuronide + H2O => 4-Aminobenzoylglycine + D-glucuronate | periplasm | - | - | -
ATVACYLGLUC_GLCAASEepp: atorvastatin-acyl-glucuronide / G2 beta-glucuronidase  extracellular, periplasmatic | atorvastatin-acyl-glucuronide / G2 => atorvastatin-lactone + D-glucuronate | periplasm | - | - | -
ATVETHGLUC_GLCAASEepp: atorvastatin-ether-glucuronide -G1 beta-glucuronidase  extracellular, periplasmatic | atorvastatin-ether-glucuronide -G1 + 2 H2O => atorvastatin-acid + 2 D-glucuronate | periplasm | - | - | -
ATVLACGLUC_GLCAASEepp: atorvastatin-lactone-ether-glucuronide / G3 beta-glucuronidase  extracellular, periplasmatic | atorvastatin-lactone-ether-glucuronide / G3 + H2O => atorvastatin-lactone + D-glucuronate | periplasm | - | - | -
BHPM_GLC_GLCAASEepp: Bis-(P-Hydroxy-Phenyl)-Pyridyl-2-Methane Glucuronide beta-glucuronidase  extracellular, periplasmatic | Bis-(P-Hydroxy-Phenyl)-Pyridyl-2-Methane Glucuronide + H2O => (Bis-(P-Hydroxyphenyl)-Pyridyl-2-Methane + D-glucuronate + H+ | periplasm | - | - | -
BILR_M10_GLCAASEepp: BILR M10 beta-glucuronidase  extracellular, periplasmatic | BILR M10 + H2O => BILR 355 + D-glucuronate + H+ | periplasm | - | - | -
BILR_M12_GLCAASEepp: BILR M12 beta-glucuronidase  extracellular, periplasmatic | BILR M12 + H2O => BILR M7 + D-glucuronate + H+ | periplasm | - | - | -
BILR_M15_GLCAASEepp: BILR M15 beta-glucuronidase  extracellular, periplasmatic | BILR M15 + H2O => BILR M14 + D-glucuronate + H+ | periplasm | - | - | -
BILR_M16_GLCAASEepp: BILR M16 beta-glucuronidase  extracellular, periplasmatic | BILR M16 + H2O => BILR 355 + D-glucuronate + H+ | periplasm | - | - | -
BSN_GLC_GLCAASEepp: Bosentan Glucuronide beta-glucuronidase  extracellular, periplasmatic | Bosentan Glucuronide + H2O => Bosentan + D-glucuronate + H+ | periplasm | - | - | -
BZ_GLC_GLCAASEepp: Benzoic acid glucuronide beta-glucuronidase  extracellular, periplasmatic | Benzoic Acid Glucuronide + H2O => benzoate + D-glucuronate + H+ | periplasm | - | - | -
CAP_NR: Chloramphenicol Microbiota nitroreduction | Chloramphenicol + H+ + NADPH <=> H2O + NADP+ + Nitrosochloramphenicol | cytosol | - | 997888.3.468.peg or 997888.3.84.peg | -
CARIBUP_S_GLCAASEepp: S-carboxy ibuprofen beta-glucuronidase  extracellular, periplasmatic | S-carboxy ibuprofen glucuronide + H2O => S-carboxy ibuprofen + D-glucuronate + H+ | periplasm | - | - | -
CBZ_GLC_GLCAASEepp: Carbamazepine Glucuronide beta-glucuronidase  extracellular, periplasmatic | Carbamazepine Glucuronide + H2O => Carbamazepine + D-glucuronate | periplasm | - | - | -
CD6168_GLC_GLCAASEepp: CD6168 Glucuronide beta-glucuronidase  extracellular, periplasmatic | CD6168 Glucuronide + H2O => CD6168 + D-glucuronate + 2 H+ | periplasm | - | - | -
CHLPHNCL_GLC_GLCAASEepp: Chloramphenicol 3-Glucuronide beta-glucuronidase  extracellular, periplasmatic | Chloramphenicol 3-Glucuronide + H2O => Chloramphenicol + D-glucuronate | periplasm | - | - | -
CLCXB_C_GLC_GLCAASEepp: Carboxycelecoxib Glucuronide beta-glucuronidase  extracellular, periplasmatic | Carboxycelecoxib Glucuronide + H2O => Carboxycelecoxib + D-glucuronate + H+ | periplasm | - | - | -
CLCXB_GLC_GLCAASEepp: Celecoxib Glucuronide beta-glucuronidase  extracellular, periplasmatic | Celecoxib Glucuronide + H2O => Celecoxib + D-glucuronate | periplasm | - | - | -
CLOBI_GLC_GLCAASEepp: Clopidogrel Acyl-Beta-D-Glucuronide beta-glucuronidase  extracellular, periplasmatic | Clopidogrel Acyl-Beta-D-Glucuronide + H2O => Clopidogrel Carboxylic Acid + D-glucuronate | periplasm | - | - | -
CVM1GLUC_GLCAASEepp: cerivastatin-M1-glucuronide beta-glucuronidase  extracellular, periplasmatic | cerivastatin-M1-glucuronide + H2O => cerivastatin-M1 + D-glucuronate | periplasm | - | - | -
CVM23GLUC_GLCAASEepp: cerivastatin-M23-glucuronide beta-glucuronidase  extracellular, periplasmatic | cerivastatin-M23-glucuronide + H2O => cerivastatin-M23 + D-glucuronate | periplasm | - | - | -
CZP_NR: Clonazepam Microbiota nitroreduction | Clonazepam + 3 H+ + 3 NADPH <=> 7-Aminoclonazepam + 2 H2O + 3 NADP+ | cytosol | - | 997888.3.468.peg or 997888.3.84.peg | -
DAA_GLC_GLCAASEepp: Deaminated Amiodarone Glucuronide (M14) beta-glucuronidase  extracellular, periplasmatic | Deaminated Amiodarone Glucuronide (M14) + H2O => Deaminated Amiodarone (M5) + D-glucuronate | periplasm | - | - | -
DCF_GLC_GLCAASEepp: Diclofenac Acyl Glucuronide beta-glucuronidase  extracellular, periplasmatic | Diclofenac Acyl Glucuronide + H2O => Diclofenac + D-glucuronate + H+ | periplasm | - | - | -
DDEA_GLC_GLCAASEepp: Di-N-Desethylamiodarone Glucuronide Conjugate (DDEA_Glc) beta-glucuronidase  extracellular, periplasmatic | Di-N-Desethylamiodarone Glucuronide Conjugate (DDEA_Glc) + H2O => Di-N-Desethylamiodarone (DDEA) + D-glucuronate | periplasm | - | - | -
DES_ASTZL_GLC_GLCAASEepp: Desmethylastemozole Glucuronide beta-glucuronidase  extracellular, periplasmatic | Desmethylastemozole Glucuronide + H2O => Desmethylastemizole + D-glucuronate | periplasm | - | - | -
DFDCYTDD: Cytidine Deaminase (Gemcitabine) | Gemcitabine + H2O + H+ => 2,2-Difluorodeoxyuridine + Ammonium | cytosol | - | 997888.3.1171.peg | -
DIGOXIN_GLC_GLCAASEepp: Digoxin 16-Glucuronide beta-glucuronidase  extracellular, periplasmatic | Digoxin 16-Glucuronide + H2O => Digoxin + D-glucuronate + H+ | periplasm | - | - | -
DLB_GLC_GLCAASEepp: Deleobuvir Glucuronide beta-glucuronidase  extracellular, periplasmatic | Deleobuvir Glucuronide + H2O => Deleobuvir + D-glucuronate + 2 H+ | periplasm | - | - | -
DNPZ_M11_GLCAASEepp: Donepezil Metabolite M11 beta-glucuronidase  extracellular, periplasmatic | Donepezil Metabolite M11 + H2O => 6-O-Desmethyldonepezil + D-glucuronate | periplasm | - | - | -
DNPZ_M12_GLCAASEepp: Donepezil Metabolite M12 beta-glucuronidase  extracellular, periplasmatic | Donepezil Metabolite M12 + H2O => 5-O-Desmethyl Donepezil + D-glucuronate | periplasm | - | - | -
DNPZ_M13_GLCAASEepp: Donepezil Metabolite M13 beta-glucuronidase  extracellular, periplasmatic | Donepezil Metabolite M13 + H2O => Donepezil Metabolite M9 + D-glucuronate | periplasm | - | - | -
DNPZ_M14_GLCAASEepp: Donepezil Metabolite M14 beta-glucuronidase  extracellular, periplasmatic | Donepezil Metabolite M14 + H2O => Donepezil Metabolite M9 + D-glucuronate | periplasm | - | - | -
DOH_ETR_GLC_GLCAASEepp: Etravarine Dihydroxylated Glucuronide beta-glucuronidase  extracellular, periplasmatic | Etravarine Dihydroxylated Glucuronide + H2O => Etravarine Dihydroxylated (M4, M5, M6) + D-glucuronate + H+ | periplasm | - | - | -
DOH_VCZ_GLC_GLCAASEepp: Dihydroxyvoriconazole Glucuronide beta-glucuronidase  extracellular, periplasmatic | Dihydroxyvoriconazole Glucuronide + H2O => Dihydroxyvoriconazole + D-glucuronate + H+ | periplasm | - | - | -
DXO_GLC_GLCAASEepp: Dextrorphan O-Glucuronide beta-glucuronidase  extracellular, periplasmatic | Dextrorphan O-Glucuronide + H2O => Dextrorphan + D-glucuronate + H+ | periplasm | - | - | -
EFV_GLC_GLCAASEepp: Efavirenz Glucuronide beta-glucuronidase  extracellular, periplasmatic | Efavirenz Glucuronide + H2O => Efavirenz + D-glucuronate + H+ | periplasm | - | - | -
ELTR_GLC_GLCAASEepp: Eltrombopag Glucuronide (M2) beta-glucuronidase  extracellular, periplasmatic | Eltrombopag Glucuronide (M2) + H2O => Eltrombopag + D-glucuronate + H+ | periplasm | - | - | -
ELTR_M4_GLCAASEepp: Eltrombopag M4 (Glucuronide Conjugate) beta-glucuronidase  extracellular, periplasmatic | Eltrombopag M4 (Glucuronide Conjugate) + H2O => D-glucuronate + H+ + Sb_Y (Intermediate Of M4) | periplasm | - | - | -
ESTRADIOLGLC_GLCAASEepp: Estradiol-17-glucuronide beta-glucuronidase  extracellular, periplasmatic | 17beta-estradiol 3-glucosiduronic acid + H2O => Estradiol c + D-glucuronate + H+ | periplasm | - | - | -
ESTRIOLGLC_GLCAASEepp: Estriol-16-glucuronide beta-glucuronidase  extracellular, periplasmatic | 16-Glucuronide-estriol + H2O => Estriol c + D-glucuronate + H+ | periplasm | - | - | -
ESTRONEGLC_GLCAASEepp: Estrone-3-glucuronide beta-glucuronidase  extracellular, periplasmatic | estrone 3-glucosiduronic acid + H2O => Estrone cytosol + D-glucuronate + H+ | periplasm | - | - | -
EZTMB_GLC_GLCAASEepp: Ezetimibe Glucuronide beta-glucuronidase  extracellular, periplasmatic | Ezetimibe Glucuronide + H2O => Ezetimibe + D-glucuronate | periplasm | - | - | -
FVSGLUC_GLCAASEepp: fluvstatin-glucuronide beta-glucuronidase  extracellular, periplasmatic | fluvstatin-glucuronide + H2O => fluvastatin + D-glucuronate | periplasm | - | - | -
FVSTETGLU_GLCAASEepp: des-isopropyl-dihydro-fluvastatin-tetranor-glucuronide beta-glucuronidase  extracellular, periplasmatic | des-isopropyl-dihydro-fluvastatin-tetranor-glucuronide + H2O => des-isopropyl-dihydro-fluvastatin-tetranor + D-glucuronate | periplasm | - | - | -
GALASE_LACTLepp: B-Galactosidase (Lactulose), Extracellular, periplasmatic | H2O + Lactulose => D-Fructose + D-Galactose | periplasm | - | - | -
GLTMN_GLC_GLCAASEepp: Galantamine Glucuronide beta-glucuronidase  extracellular, periplasmatic | Galantamine Glucuronide + H2O => D-glucuronate + Galantamine | periplasm | - | - | -
GMFL_GLC_GLCAASEepp: Gemfibrozil 1-O-Beta-Glucuronide beta-glucuronidase  extracellular, periplasmatic | Gemfibrozil 1-O-Beta-Glucuronide + H2O => D-glucuronate + Gemfibrozil + H+ | periplasm | - | - | -
GMFL_MIII_GLC_GLCAASEepp: M3 Glucuronide beta-glucuronidase  extracellular, periplasmatic | M3 Glucuronide + H2O => D-glucuronate + Gemfibrozil M3 (Benzoic Acid Metabolite) + H+ | periplasm | - | - | -
GMFL_MII_GLC_GLCAASEepp: M2 Glucuronide beta-glucuronidase  extracellular, periplasmatic | M2 Glucuronide + H2O => D-glucuronate + Gemfibrozil M2 (Benzyl Alcohol Metabolite) + H+ | periplasm | - | - | -
GMFL_MI_GLC_GLCAASEepp: M1 Glucuronide beta-glucuronidase  extracellular, periplasmatic | M1 Glucuronide + H2O => D-glucuronate + Gemfibrozil M1 (4-Ring Hydroxylated Metabolite) + H+ | periplasm | - | - | -
GTACMP_GLCAASEepp: glucuronide-thiomethyl-acetaminophen conjugate beta-glucuronidase  extracellular, periplasmatic | glucuronide-thiomethyl-acetaminophen conjugate + H2O => D-glucuronate + thiomethyl-conjugate-acetaminophen | periplasm | - | - | -
HKtpp: H+/K+ Gastric/Non-Gastric P-ATPase And ABC ATPase, periplasmatic | ATP [cytosol] + H2O [cytosol] + potassium [periplasm] => ADP [cytosol] + H+ [periplasm] + potassium [cytosol] + phosphate [cytosol] | several | 3.6.3.10, 3.6.3.12 | - | -
HST_37_DIGLC_GLCAASEe2pp: Hesperetin 3 7-Diglucuronide beta-glucuronidase  extracellular, periplasmatic | H2O + Hesperetin 3,7-Diglucuronide => D-glucuronate + Hesperetin 3-O-Glucuronide (Aglycone Of Hesperidin) | periplasm | - | - | -
HST_3_GLC_GLCAASEepp: Hesperetin 3-O-Glucuronide (Aglycone Of Hesperidin) beta-glucuronidase  extracellular, periplasmatic | H2O + Hesperetin 3-O-Glucuronide (Aglycone Of Hesperidin) => D-glucuronate + Hesperetin | periplasm | - | - | -
HST_37_DIGLC_GLCAASEepp: Hesperetin 3 7-Diglucuronide beta-glucuronidase  extracellular, periplasmatic | H2O + Hesperetin 3,7-Diglucuronide => D-glucuronate + Hesperetin 7-O-Glucuronide (Aglycone Of Hesperidin) | periplasm | - | - | -
HST_7_GLC_GLCAASEepp: Hesperetin 7-O-Glucuronide (Aglycone Of Hesperidin) beta-glucuronidase  extracellular, periplasmatic | H2O + Hesperetin 7-O-Glucuronide (Aglycone Of Hesperidin) => D-glucuronate + Hesperetin | periplasm | - | - | -
HST_3GLC_7S_GLCAASEepp: Hesperetin 3-O-Glucuronide 7-Sulfate beta-glucuronidase  extracellular, periplasmatic | H2O + Hesperetin 3-O-Glucuronide 7-Sulfate => D-glucuronate + H+ + Hesperetin 7-O-Sulfate | periplasm | - | - | -
HST_7GLC_3S_GLCAASEepp: Hesperetin 7-O-Glucuronide 3-Sulfate beta-glucuronidase  extracellular, periplasmatic | H2O + Hesperetin 7-O-Glucuronide 3-Sulfate => D-glucuronate + H+ + Hesperetin 3-O-Sulfate | periplasm | - | - | -
IBUPGLUC_GLCAASEepp: ibuprofen acyl glucuronide beta-glucuronidase  extracellular, periplasmatic | H2O + ibuprofen acyl glucuronide => D-glucuronate + H+ + ibuprofen-S | periplasm | - | - | -
IMN_GLC_GLCAASEepp: Indomethacin Glucuronide beta-glucuronidase  extracellular, periplasmatic | H2O + Indomethacin Glucuronide => D-glucuronate + H+ + Indomethacin | periplasm | - | - | -
INV_M1_GLCAASEepp: Indanyl Glucuronide M1 beta-glucuronidase  extracellular, periplasmatic | H2O + Indanyl Glucuronide M1 => D-glucuronate + H+ + Indinavir | periplasm | - | - | -
ISOSORBIDE_5MN_GLC_GLCAASEepp: Isosorbide 5-Mononitrate 2-Beta-D-Glucuronide beta-glucuronidase  extracellular, periplasmatic | H2O + Isosorbide 5-Mononitrate 2-Beta-D-Glucuronide => D-glucuronate + Isosorbide 5-Mononitrate | periplasm | - | - | -
KPROFEN_GLC_GLCAASEepp: Ketoprofen Glucuronide beta-glucuronidase  extracellular, periplasmatic | H2O + Ketoprofen Glucuronide => D-glucuronate + H+ + Ketoprofen (2-(3-Benzoylphenyl)Propionic Acid) | periplasm | - | - | -
LSTN1GLUC_GLCAASEepp: Losartan-N1-glucuronide beta-glucuronidase  extracellular, periplasmatic | H2O + Losartan-N1-glucuronide => D-glucuronate + H+ + Losartan | periplasm | - | - | -
LSTNM4_GLCAASEepp: Losartan-M4 (glucuronide derivative) beta-glucuronidase  extracellular, periplasmatic | H2O + Losartan-M4 (glucuronide derivative) => D-glucuronate + H+ + Losartan-E3174/ losartan-M6 | periplasm | - | - | -
LSTNM7_GLCAASEepp: Losartan-N2-glucuronide / Losartan-M7 beta-glucuronidase  extracellular, periplasmatic | H2O + Losartan-N2-glucuronide / Losartan-M7 => D-glucuronate + H+ + Losartan | periplasm | - | - | -
MDZGLC_GLCAASEepp: Midazolam-glucuronide beta-glucuronidase  extracellular, periplasmatic | H2O + Midazolam-Glucuronide => D-glucuronate + Midazolam | periplasm | - | - | -
MDZ_GLC_GLCAASEepp: Midazolam Glucuronide beta-glucuronidase  extracellular, periplasmatic | H2O + Midazolam Glucuronide => D-glucuronate + Midazolam | periplasm | - | - | -
MISO_GLC_GLCAASEepp: Misonidazole Glucuronide beta-glucuronidase  extracellular, periplasmatic | H2O + Misonidazole Glucuronide => D-glucuronate + Misonidazole | periplasm | - | - | -
MRPHN_3GLC_GLCAASEepp: Morphine 3-Glucuronide beta-glucuronidase  extracellular, periplasmatic | H2O + Morphine 3-Glucuronide => D-glucuronate + H+ + Morphine | periplasm | - | - | -
MRPHN_6GLC_GLCAASEepp: Morphine 6-Glucuronide beta-glucuronidase  extracellular, periplasmatic | H2O + Morphine 6-Glucuronide => D-glucuronate + H+ + Morphine | periplasm | - | - | -
MTZ_GLC_GLCAASEepp: Metronidazole Beta-D-Glucuronide beta-glucuronidase  extracellular, periplasmatic | H2O + Metronidazole Beta-D-Glucuronide => D-glucuronate + Metronidazole | periplasm | - | - | -
NSLDP_M5_GLC_GLCAASEepp: Nisoldipine (M5) Glucuronide beta-glucuronidase  extracellular, periplasmatic | H2O + Nisoldipine (M5) Glucuronide => D-glucuronate + H+ + Nisoldipine (M5) | periplasm | - | - | -
NVERP_GLC_GLCAASEepp: Norverapamil Glucuronide beta-glucuronidase  extracellular, periplasmatic | H2O + H+ + Norverapamil Glucuronide => D-glucuronate + Norverapamil | periplasm | - | - | -
NZP_NR: Nitrazepam Microbiota nitroreduction | 3 H+ + 3 NADPH + Nitrazepam, Benzalin, Neozepam <=> 7-Amino Nitrozepam + 2 H2O + 3 NADP+ | cytosol | - | 997888.3.468.peg or 997888.3.84.peg | -
N_OH_PHTN_GLC_GLCAASEepp: N-Hydroxylated Phenacetin Glucuronide beta-glucuronidase  extracellular, periplasmatic | N-Hydroxylated Phenacetin Glucuronide + H2O => N-Hydroxylated Phenacetin + D-glucuronate | periplasm | - | - | -
ODSM_EGLTMN_GLC_GLCAASEepp: O-Desmethylepigalantamine Glucuronide beta-glucuronidase  extracellular, periplasmatic | H2O + O-Desmethylepigalantamine Glucuronide => D-glucuronate + O-Desmethylepigalantamine | periplasm | - | - | -
ODSM_GLTMN_GLC_GLCAASEepp: O-Desmethylgalantamine Glucuronide beta-glucuronidase  extracellular, periplasmatic | H2O + O-Desmethylgalantamine Glucuronide => D-glucuronate + O-Desmethylgalantamine | periplasm | - | - | -
OH_ETR_GLC_GLCAASEepp: Etravarine Monohydroxylated Glucuronide (M7) beta-glucuronidase  extracellular, periplasmatic | H2O + Etravarine Monohydroxylated Glucuronide (M7) => D-glucuronate + H+ + Etravarine Monohydroxylated (M1, M2, M3) | periplasm | - | - | -
OH_PBL_GLC_GLCAASEepp: Phenobarbital O-Glucuronide beta-glucuronidase  extracellular, periplasmatic | H2O + Phenobarbital O-Glucuronide => D-glucuronate + P-Hydroxyphenobarbital | periplasm | - | - | -
PHPPA_GLC_GLCAASEepp: 3-(3-hydroxyphenyl)propionate glucuronide beta-glucuronidase  extracellular, periplasmatic | H2O + 3-(3-Hydroxyphenyl)Propionate Glucuronide => D-glucuronate + p-hydroxyphenylpropionic acid | periplasm | - | - | -
PHTN_GLC_GLCAASEepp: Phenacetin Glucuronide beta-glucuronidase  extracellular, periplasmatic | H2O + Phenacetin Glucuronide => N-Hydroxylated Phenacetin + D-glucuronate | periplasm | - | - | -
PROB_GLC_GLCAASEepp: Probenecid Acyl Beta-D-Glucuronide beta-glucuronidase  extracellular, periplasmatic | H2O + Probenecid Acyl Beta-D-Glucuronide => D-glucuronate + H+ + Probenecid | periplasm | - | - | -
PRONT_GLC_GLCAASEepp: Prontosil Glucuronide beta-glucuronidase  extracellular, periplasmatic | H2O + Prontosil Glucuronide => D-glucuronate + Prontosil | periplasm | - | - | -
PROPL_GLC_GLCAASEepp: Propranolol Glucuronide beta-glucuronidase  extracellular, periplasmatic | H2O + Propranolol Glucuronide => D-glucuronate + Propranolol | periplasm | - | - | -
PRX_MII_GLC_GLCAASEepp: Paroxetine Mii Glucuronide beta-glucuronidase  extracellular, periplasmatic | H2O + Paroxetine Mii Glucuronide => D-glucuronate + H+ + Paroxetine Mii | periplasm | - | - | -
PRX_MI_GLC_GLCAASEepp: Paroxetine Mi Glucuronide beta-glucuronidase  extracellular, periplasmatic | H2O + Paroxetine Mi Glucuronide => D-glucuronate + H+ + Paroxetine Mi | periplasm | - | - | -
PTVSTGLUC_GLCAASEepp: pitavastatin-glucuronide beta-glucuronidase  extracellular, periplasmatic | 2 H2O + pitavastatin-glucuronide => 2 D-glucuronate + 2 H+ + pitavastatin | periplasm | - | - | -
PVSGLUC_GLCAASEepp: pravastatin glucuronide beta-glucuronidase  extracellular, periplasmatic | H2O + pravastatin glucuronide => D-glucuronate + pravastatin | periplasm | - | - | -
PYNP_BRV: Pyrimidine-Nucleoside Phosphorylase (Brivudine) | 2 Brivudine + O2 + 2 phosphate => 2 (E)-5-(2-Bromovinyl)Uracil + 2 alpha-D-Ribose 1-phosphate | cytosol | - | 997888.3.1008_17.peg | -
PYNP_SRV: Pyrimidine-Nucleoside Phosphorylase (Sorivudine) | phosphate + Sorivudine => (E)-5-(2-Bromovinyl)Uracil + alpha-D-Ribose 1-phosphate | cytosol | - | 997888.3.1008_17.peg | -
R406_GLC_GLCAASEepp: Lactam N-Glucuronide Of R406 beta-glucuronidase  extracellular, periplasmatic | H2O + Lactam N-Glucuronide Of R406 => D-glucuronate + H+ + R406 | periplasm | - | - | -
R529_GLC_GLCAASEepp: Glucuronide R529 beta-glucuronidase  extracellular, periplasmatic | H2O + Glucuronide R529 => D-glucuronate + H+ + R529 | periplasm | - | - | -
REGFNB_GLC_GLCAASEepp: Regorafenib-glucuronide beta-glucuronidase  extracellular, periplasmatic | H2O + regorafenib-N-ß-glucuronide => D-glucuronate + H+ + Regorafenib | periplasm | - | - | -
REP_GLC_GLCAASEepp: Repaglinide Acyl-Beta-D-Glucuronide beta-glucuronidase  extracellular, periplasmatic | H2O + Repaglinide Acyl-Beta-D-Glucuronide => D-glucuronate + H+ + Repaglinide | periplasm | - | - | -
RPN_104557_CB_GLC_GLCAASEepp: SKF 104557 Carbamyl Glucuronide beta-glucuronidase  extracellular, periplasmatic | H2O + SKF 104557 Carbamyl Glucuronide => CO2 + D-glucuronate + H+ + SKF 104557 (N-Despropyl Ropinirole) | periplasm | - | - | -
RPN_96990_GLC_GLCAASEepp: SKF 96990 Glucuronide beta-glucuronidase  extracellular, periplasmatic | H2O + SKF 96990 Glucuronide => D-glucuronate + SKF 96990 | periplasm | - | - | -
RPN_OH_GLC_GLCAASEepp: SKF 89124 Glucuronide beta-glucuronidase  extracellular, periplasmatic | H2O + SKF 89124 Glucuronide => D-glucuronate + Hydroxy Ropinirole | periplasm | - | - | -
RSVGLUC_GLCAASEepp: rosuvastatin-glucuronide beta-glucuronidase  extracellular, periplasmatic | 2 H2O + rosuvastatin-glucuronide => 2 D-glucuronate + 2 H+ + rosuvastatin | periplasm | - | - | -
R_6OH_WARF_GLC_GLCAASEepp: R-6-Hydroxywarfarin Glucuronate beta-glucuronidase  extracellular, periplasmatic | R-6-Hydroxywarfarin Glucuronate + H2O => R-6-Hydroxywarfarin + D-glucuronate + 2 H+ | periplasm | - | - | -
R_7OH_WARF_GLC_GLCAASEepp: R-7-Hydroxy Warfarin Glucuronate beta-glucuronidase  extracellular, periplasmatic | R-7-Hydroxy Warfarin Glucuronate + H2O => R-7-Hydroxywarfarin + D-glucuronate + 2 H+ | periplasm | - | - | -
R_8OH_WARF_GLC_GLCAASEepp: R-8-Hydroxywarfarin Glucuronate beta-glucuronidase  extracellular, periplasmatic | R-8-Hydroxywarfarin Glucuronate + H2O => R-8-Hydroxywarfarin + D-glucuronate + 2 H+ | periplasm | - | - | -
SCH_488128_GLCAASEepp: SCH 488128 beta-glucuronidase  extracellular, periplasmatic | H2O + SCH 488128 => Ezetimibe + D-glucuronate | periplasm | - | - | -
SCH_57871_GLC_GLCAASEepp: SCH 57871 Glucuronide beta-glucuronidase  extracellular, periplasmatic | H2O + SCH 57871 Glucuronide => D-glucuronate + SCH 57871 | periplasm | - | - | -
SFND_1689_GLC_GLCAASEepp: Nw 1689 Acyl Glucuronide beta-glucuronidase  extracellular, periplasmatic | H2O + Nw 1689 Acyl Glucuronide => D-glucuronate + H+ + Nw 1689 (N-Dealkylated Safinamide) | periplasm | - | - | -
SFTZ_GLC_GLCAASEepp: Sulfathiazole Glucuronide beta-glucuronidase  extracellular, periplasmatic | H2O + Sulfathiazole Glucuronide => D-glucuronate + Sulfathiazole | periplasm | - | - | -
SIMVGLUC_GLCAASEepp: simvastatin-acyl-glucuronide beta-glucuronidase  extracellular, periplasmatic | H2O + simvastatin-acyl-glucuronide => D-glucuronate + H+ + simvastatin dihydroxy acid form | periplasm | - | - | -
SMAP_GLC_GLCAASEepp: 2-Sulfamoylacetylphenol Glucuronide beta-glucuronidase  extracellular, periplasmatic | H2O + 2-Sulfamoylacetylphenol Glucuronide => D-glucuronate + H+ + 2-Sulfamoylacetylphenol | periplasm | - | - | -
SN38G_GLCAASEepp: SN38 glucuronide beta-glucuronidase  extracellular, periplasmatic | H2O + SN38 glucuronide => D-glucuronate + H+ + SN-38 | periplasm | - | - | -
SPZ_GLC_GLCAASEepp: Sulfinpyrazone Glucuronide beta-glucuronidase  extracellular, periplasmatic | H2O + Sulfinpyrazone Glucuronide => D-glucuronate + Sulfinpyrazone | periplasm | - | - | -
SPZ_SFN_GLC_GLCAASEepp: Sulfinpyrazone Sulfone Glucuronide beta-glucuronidase  extracellular, periplasmatic | H2O + Sulfinpyrazone Sulfone Glucuronide => D-glucuronate + Sulfinpyrazone Sulfone | periplasm | - | - | -
STG_M3_GLCAASEepp: Sitagliptin M3 (Ether Glucuronide Conjugate Of A Hydroxylated Derivative) beta-glucuronidase  extracellular, periplasmatic | H2O + Sitagliptin M3 (Ether Glucuronide Conjugate Of A Hydroxylated Derivative) => D-glucuronate + Sitagliptin | periplasm | - | - | -
STG_M4_GLCAASEepp: Sitagliptin M4 (N-Carbomyl Glucuronide Conjugate) beta-glucuronidase  extracellular, periplasmatic | H2O + H+ + Sitagliptin M4 (N-Carbomyl Glucuronide Conjugate) => CO2 + D-glucuronate + Sitagliptin | periplasm | - | - | -
S_4OH_WARF_GLC_GLCAASEepp: S-4-Hydroxywarfarin Glucuronate beta-glucuronidase  extracellular, periplasmatic | S-4-Hydroxywarfarin Glucuronate + H2O => S-4-Hydroxywarfarin + D-glucuronate + 2 H+ | periplasm | - | - | -
S_6OH_WARF_GLC_GLCAASEepp: S-6-Hydroxywarfarin Glucuronate beta-glucuronidase  extracellular, periplasmatic | S-6-Hydroxywarfarin Glucuronate + H2O => S-6-Hydroxywarfarin + D-glucuronate + 2 H+ | periplasm | - | - | -
TAT_GLCAASEepp: N-(2-Methyl-3-Chlorophenyl)-Anthranilic Acid beta-glucuronidase  extracellular, periplasmatic | H2O + N-(2-Methyl-3-Chlorophenyl)-Anthranilic Acid => D-glucuronate + H+ + Tolfenamic Acid | periplasm | - | - | -
TGZ_GLC_GLCAASEepp: Troglitazone Glucuronide beta-glucuronidase  extracellular, periplasmatic | H2O + Troglitazone Glucuronide => D-glucuronate + Troglitazone | periplasm | - | - | -
TLF_A_M1_GLCAASEepp: N-(2-Hydroxymethyl-3-Chlorophenyl)-Anthranilic Acid beta-glucuronidase  extracellular, periplasmatic | H2O + N-(2-Hydroxymethyl-3-Chlorophenyl)-Anthranilic Acid => D-glucuronate + H+ + Tolfenamic Acid 2 | periplasm | - | - | -
TLF_A_M2_GLCAASEepp: N-(2-Hydroxymethyl-3-Chloro-4-Hydroxyphenyl)-Anthranilic Acid beta-glucuronidase  extracellular, periplasmatic | H2O + N-(2-Hydroxymethyl-3-Chloro-4-Hydroxyphenyl)-Anthranilic Acid => D-glucuronate + H+ + Tolfenamic Acid 2A | periplasm | - | - | -
TLF_A_M3_GLCAASEepp: N-(2-Formyl-3-Chlorophenyl) Anthranilic Acid beta-glucuronidase  extracellular, periplasmatic | H2O + N-(2-Formyl-3-Chlorophenyl) Anthranilic Acid => D-glucuronate + H+ + Tolfenamic Acid 3 | periplasm | - | - | -
TLF_A_M4A_GLCAASEepp: Tolfenamic Acid M4A beta-glucuronidase  extracellular, periplasmatic | H2O + Tolfenamic Acid M4A => D-glucuronate + H+ + Tolfenamic Acid 1A | periplasm | - | - | -
TLF_A_M4_GLCAASEepp: N-(2-Methyl-3- Chloro-4-Hydroxyphenyl)-Anthranilic Acid beta-glucuronidase  extracellular, periplasmatic | H2O + N-(2-Methyl-3- Chloro-4-Hydroxyphenyl)-Anthranilic Acid => D-glucuronate + H+ + Tolfenamic Acid 1A | periplasm | - | - | -
TLF_A_M5A_GLCAASEepp: Tolfenamic Acid M5A beta-glucuronidase  extracellular, periplasmatic | H2O + Tolfenamic Acid M5A => D-glucuronate + Tolfenamic Acid 1B | periplasm | - | - | -
TLF_A_M5B_GLCAASEepp: Tolfenamic Acid M5B beta-glucuronidase  extracellular, periplasmatic | H2O + Tolfenamic Acid M5B => D-glucuronate + N-(2-Methyl-3-Chloro-5-Hydroxyphenyl)-Anthranilic Acid | periplasm | - | - | -
TLF_A_M5_GLCAASEepp: N-(2-Methyl-3-Chloro-5-Hydroxyphenyl)-Anthranilic Acid beta-glucuronidase  extracellular, periplasmatic | H2O + N-(2-Methyl-3-Chloro-5-Hydroxyphenyl)-Anthranilic Acid => D-glucuronate + H+ + Tolfenamic Acid 1B | periplasm | - | - | -
TLF_A_M6_GLCAASEepp: N-(2-Carboxy-3-Chlorophenyl)-Anthranilic Acid beta-glucuronidase  extracellular, periplasmatic | H2O + N-(2-Carboxy-3-Chlorophenyl)-Anthranilic Acid => D-glucuronate + H+ + Tolfenamic Acid 4 | periplasm | - | - | -
TLF_A_M9_GLCAASEepp: N-(2-Methyl-3-Chloro-4-Metoxyphenyl)-Anthranilic Acid beta-glucuronidase  extracellular, periplasmatic | H2O + N-(2-Methyl-3-Chloro-4-Metoxyphenyl)-Anthranilic Acid => D-glucuronate + H+ + Tolfenamic Acid 1X | periplasm | - | - | -
TLMS_GLC_GLCAASEepp: Telmisartan Glucuronide beta-glucuronidase  extracellular, periplasmatic | H2O + Telmisartan Glucuronide => D-glucuronate + H+ + Telmisartan | periplasm | - | - | -
TOLCP_AC_GLC_GLCAASEepp: Tolcapone N-Acetyl Amino Glucuronide beta-glucuronidase  extracellular, periplasmatic | H2O + Tolcapone N-Acetyl Amino Glucuronide => D-glucuronate + Tolcapone N-Acetyl Amino Metabolite | periplasm | - | - | -
TOLCP_AM_GLC_GLCAASEepp: Tolcapone Amine Glucuronide beta-glucuronidase  extracellular, periplasmatic | H2O + Tolcapone Amine Glucuronide => D-glucuronate + Tolcapone Amine Derivative | periplasm | - | - | -
TOLCP_GLC_GLCAASEepp: Tolcapone 3-Beta-D-Glucuronide beta-glucuronidase  extracellular, periplasmatic | H2O + Tolcapone 3-Beta-D-Glucuronide => D-glucuronate + Tolcapone | periplasm | - | - | -
TPNO_1GLC_4G_GLCAASEepp: Tempol 1-O-Glucuronide And 4-O-Glucoside beta-glucuronidase  extracellular, periplasmatic | H2O + Tempol 1-O-Glucuronide And 4-O-Glucoside => D-glucuronate + H+ + Tempol 4-O-Glucoside | periplasm | - | - | -
TPNO_4GLC_GLCAASEepp: Tempol 4-O-Glucuronide beta-glucuronidase  extracellular, periplasmatic | H2O + Tempol 4-O-Glucuronide => D-glucuronate + H+ + Tempol Hydroxylamine | periplasm | - | - | -
TSACMGLUC_GLCAASEepp: thiomethyl-sulphoxide-acetaminophen-glucuronide beta-glucuronidase  extracellular, periplasmatic | H2O + thiomethyl-sulphoxide-acetaminophen-glucuronide => D-glucuronate + thiomethyl-sulphoxide-conjugate-acetaminophen | periplasm | - | - | -
ELTR_M3_GLCAASEepp: Eltrombopag M3 (Glucuronide Conjugate) beta-glucuronidase  extracellular, periplasmatic | 2 S-Adenosyl-L-homocysteine [cytosol] + Eltrombopag M3 (Glucuronide Conjugate) [periplasm] + 4 H+ [cytosol] + 2 NADH [cytosol] => 2 S-Adenosyl-L-methionine [cytosol] + D-glucuronate [periplasm] + 2 NAD+ [cytosol] + Sb-611855 (Intermediate Of M3) [periplasm] | several | - | - | -
GLC3MEACP_GLCAASEepp: glucuronide-conjugate of 3-methoxy-acetaminophen beta-glucuronidase  extracellular, periplasmatic | S-Adenosyl-L-methionine [cytosol] + glucuronide-conjugate of 3-methoxy-acetaminophen [periplasm] + H2O [periplasm] => 3-methoxy-acetaminophen [periplasm] + S-Adenosyl-L-homocysteine [cytosol] + D-glucuronate [periplasm] + H+ [periplasm] | several | - | - | -

Genes: 997888.3.468.peg, 997888.3.84.peg, 997888.3.1171.peg, 997888.3.1008_17.peg